One subsystem of GCA_029023785.1 (dienerlab/2026_strain_course), a genome-scale metabolic model of an organism or community that the file does not name: 7 reactions and 4 genes.

reaction | equation | compartment | EC | gene rule | PMID
sn-Glycerol-3-phosphate:NAD+ 2-oxidoreductase | H+ + NADH + Glycerone-phosphate => NAD + Glycerol-3-phosphate | cytosol | 1.1.1.94 | CP118955_1_1928 or CP118955_1_732 | -
sn-Glycerol-3-phosphate:NADP+ 2-oxidoreductase | H+ + NADPH + Glycerone-phosphate => NADP + Glycerol-3-phosphate | cytosol | 1.1.1.94 | CP118955_1_1928 or CP118955_1_732 | -
alpha-D-Glucose 1-phosphate 1,6-phosphomutase | Glucose-1-phosphate <=> D-glucose-6-phosphate | cytosol | 5.4.2.2 | CP118955_1_751 | -
D-Ribose 1,5-phosphomutase | Ribose 1-phosphate <=> ribose-5-phosphate | cytosol | 5.4.2.7 | CP118955_1_47 or CP118955_1_751 | -
alpha-D-Hexose 1-phosphate 1,6-phosphomutase | alpha-D-Hexose 1-phosphate <=> alpha-D-Hexose 6-phosphate | cytosol | 5.4.2.2 | CP118955_1_751 | -
alpha-D-glucose 1,6-phosphomutase | Glucose-1-phosphate <=> beta-D-Glucose 6-phosphate | cytosol | 5.4.2.2 | CP118955_1_751 | -
D-Ribose 1,5-phosphomutase | Ribose 1-phosphate <=> alpha-D-Ribose 5-phosphate | cytosol | 5.4.2.7 | CP118955_1_47 or CP118955_1_751 | -

Genes: CP118955_1_1928, CP118955_1_732, CP118955_1_751, CP118955_1_47

Subsystem: glucosylglycerol biosynthesis